Transport, fatty acids in Phaeodactylum tricornutum CCAP 1055/1
Subsystem of BOFsensitivity_Pt (jdtibochab/sensitivityAnalysis), a genome-scale metabolic model of Phaeodactylum tricornutum CCAP 1055/1. It holds 32 reactions and 1 gene.

- Hexadecanoate (n-C16:0) [chloroplast] → Hexadecanoate (n-C16:0) [cytosol]. Fatty acid transport (16:0), no gene assigned.
- Octadecenoate (n-C18:1) [chloroplast] → Octadecenoate (n-C18:1) [cytosol]. Fatty acid transport (18:1(11Z)), no gene assigned.
- Hexadecenoate (n-C16:1) [chloroplast] → Hexadecenoate (n-C16:1) [cytosol]. Fatty acid transport (16:1(9Z)), no gene assigned.
- Octadecanoate (n-C18:0) [chloroplast] → Octadecanoate (n-C18:0) [cytosol]. Fatty acid transport (18:0), no gene assigned.
- Tetradecanoate (n-C14:0) [chloroplast] → Tetradecanoate (n-C14:0) [cytosol]. Fatty acid transport,C14:0 (Plastid to cytosol), no gene assigned.
- Timnodonic acid C20:5, n-3 [chloroplast] → Timnodonic acid C20:5, n-3 [cytosol]. Fatty acid transport,C20:5(5Z,8Z,11Z,14Z,17Z) (Plastid to cytosol), no gene assigned.
- H2O [cytosol] + ATP [cytosol] + Timnodonic acid C20:5, n-3 [cytosol] → H+ [cytosol] + Phosphate [cytosol] + ADP [cytosol] + Timnodonic acid C20:5, n-3 [peroxisome]. Fatty acid transport (20:5(5Z,8Z,11Z,14Z,17Z)) (Cytosol to peroxisome; ATP dependent), encoded by PHATRDRAFT_22803.
- (6Z,9Z,12Z)-hexadecatrienoate (C16:3) [chloroplast] → (6Z,9Z,12Z)-hexadecatrienoate (C16:3) [cytosol]. Fatty acid transport,C16:3(6Z,9Z,12Z) (Plastid to cytosol), no gene assigned.
- (6Z,9Z,12Z,15Z)-hexadecatetraenoate (C16:4) [chloroplast] → (6Z,9Z,12Z,15Z)-hexadecatetraenoate (C16:4) [cytosol]. Fatty acid transport,C16:4(6Z,9Z,12Z,15Z) (Plastid to cytosol), no gene assigned.
- H2O [cytosol] + ATP [cytosol] + Arachidic acid [cytosol] → H+ [cytosol] + Phosphate [cytosol] + ADP [cytosol] + Arachidic acid [peroxisome]. Fatty acid transport (20:0) (Cytosol to peroxisome; ATP dependent), encoded by PHATRDRAFT_22803.
- H2O [cytosol] + ATP [cytosol] + Arachidonic acid [cytosol] → H+ [cytosol] + Phosphate [cytosol] + ADP [cytosol] + Arachidonic acid [peroxisome]. ATP-binding Cassette (ABC) TCDB:3.A.1.203.3, encoded by PHATRDRAFT_22803.
- H2O [cytosol] + ATP [cytosol] + Docosanoate (C22:0) [cytosol] → H+ [cytosol] + Phosphate [cytosol] + ADP [cytosol] + Docosanoate (C22:0) [peroxisome]. Fatty acid transport (22:0) (Cytosol to peroxisome; ATP dependent), encoded by PHATRDRAFT_22803.
- H2O [cytosol] + ATP [cytosol] + Cervonic acid, C22:6 n-3 [cytosol] → H+ [cytosol] + Phosphate [cytosol] + ADP [cytosol] + Cervonic acid, C22:6 n-3 [peroxisome]. Fatty acid transport (22:6(4Z,7Z,10Z,13Z,16Z,19Z)) (Cytosol to peroxisome; ATP dependent), encoded by PHATRDRAFT_22803.
- H2O [cytosol] + ATP [cytosol] + Lignoceric acid [cytosol] → H+ [cytosol] + Phosphate [cytosol] + ADP [cytosol] + Lignoceric acid [peroxisome]. Fatty acid transport (24:0) (Cytosol to peroxisome; ATP dependent), encoded by PHATRDRAFT_22803.
- L-Carnitine [mitochondrion] + Octadecenoyl carnitine [cytosol] → L-Carnitine [cytosol] + Octadecenoyl carnitine [mitochondrion]. (9Z)-octadecenoyl-l-carnitine:carnitine antiport (Cytosol to mitochondira), no gene assigned.
- O Acetylcarnitine [peroxisome] + L-Carnitine [cytosol] → L-Carnitine [peroxisome] + O Acetylcarnitine [cytosol]. Carnitine acetylcarnitine carrier  peroxisomal, no gene assigned.
- L-Carnitine [mitochondrion] + O Acetylcarnitine [cytosol] → L-Carnitine [cytosol] + O Acetylcarnitine [mitochondrion]. Carnithine acetylcarnithine carrier  mitochondrial, no gene assigned.
- L-octanoylcarnitine [peroxisome] + L-Carnitine [cytosol] → L-Carnitine [peroxisome] + L-octanoylcarnitine [cytosol]. Octanoyl-l-carnitine:carnitine antiport (Peroxisome to cytosol), no gene assigned.
- L-Carnitine [mitochondrion] + L-octanoylcarnitine [cytosol] → L-Carnitine [cytosol] + L-octanoylcarnitine [mitochondrion]. Octanoyl-l-carnitine:carnitine antiport (Cytosol to mitochondira), no gene assigned.
- (5Z)-octenoyl-l-carnitine [peroxisome] + L-Carnitine [cytosol] → L-Carnitine [peroxisome] + (5Z)-octenoyl-l-carnitine [cytosol]. 5Z-octenoyl-l-carnitine:carnitine antiport (Peroxisome to cytosol), no gene assigned.
- L-Carnitine [mitochondrion] + (5Z)-octenoyl-l-carnitine [cytosol] → L-Carnitine [cytosol] + (5Z)-octenoyl-l-carnitine [mitochondrion]. 5Z-octenoyl-l-carnitine:carnitine antiport (Cytosol to mitochondira), no gene assigned.
- L-Carnitine [mitochondrion] + L-Palmitoylcarnitine [cytosol] → L-Carnitine [cytosol] + L-Palmitoylcarnitine [mitochondrion]. Hexadecanoyl-l-carnitine:carnitine antiport (Cytosol to mitochondira), no gene assigned.
- L-Carnitine [mitochondrion] + Stearoylcarnitine [cytosol] → L-Carnitine [cytosol] + Stearoylcarnitine [mitochondrion]. Octadecanoyl-l-carnitine:carnitine antiport (Cytosol to mitochondira), no gene assigned.
- L-Carnitine [mitochondrion] + Linoleyl carnitine [cytosol] → L-Carnitine [cytosol] + Linoleyl carnitine [mitochondrion]. (9Z,12Z)-octadecadienoyl-l-carnitine:carnitine antiport (Cytosol to mitochondira), no gene assigned.
- L-Carnitine [mitochondrion] + Gamma-linolenyl carnitine [cytosol] → L-Carnitine [cytosol] + Gamma-linolenyl carnitine [mitochondrion]. (6Z,9Z,12Z)-octadecatrienoyl-l-carnitine:carnitine antiport (Cytosol to mitochondira), no gene assigned.
- L-Carnitine [mitochondrion] + Alpha-linolenyl carnitine [cytosol] → L-Carnitine [cytosol] + Alpha-linolenyl carnitine [mitochondrion]. (9Z,12Z,15Z)-octadecatrienoyl-l-carnitine:carnitine antiport (Cytosol to mitochondira), no gene assigned.
- L-Carnitine [mitochondrion] + Tetradecanoyl carnitine [cytosol] → L-Carnitine [cytosol] + Tetradecanoyl carnitine [mitochondrion]. Tetradecanoyl-l-carnitine:carnitine antiport (Cytosol to mitochondira), no gene assigned.
- L-Carnitine [mitochondrion] + Hexadecenoyl carnitine [cytosol] → L-Carnitine [cytosol] + Hexadecenoyl carnitine [mitochondrion]. (9Z)-hexadecenoyl-l-carnitine:carnitine antiport (Cytosol to mitochondira), no gene assigned.
- L-Carnitine [mitochondrion] + (9Z,12Z)-hexadecadienoyl-l-carnitine [cytosol] → L-Carnitine [cytosol] + (9Z,12Z)-hexadecadienoyl-l-carnitine [mitochondrion]. (9Z,12Z)-hexadecadienoyl-l-carnitine:carnitine antiport (Cytosol to mitochondira), no gene assigned.
- L-Carnitine [mitochondrion] + (6Z,9Z,12Z)-hexadecatrienoyl-l-carnitine [cytosol] → L-Carnitine [cytosol] + (6Z,9Z,12Z)-hexadecatrienoyl-l-carnitine [mitochondrion]. (6Z,9Z,12Z)-hexadecatrienoyl-l-carnitine:carnitine antiport (Cytosol to mitochondira), no gene assigned.
- L-Carnitine [mitochondrion] + (6Z,9Z,12Z,15Z)-hexadecatetrenoyl-l-carnitine [cytosol] → L-Carnitine [cytosol] + (6Z,9Z,12Z,15Z)-hexadecatetrenoyl-l-carnitine [mitochondrion]. (6Z,9Z,12Z,15Z)-hexadecatetrenoyl-l-carnitine:carnitine antiport (Cytosol to mitochondira), no gene assigned.
- (9Z,12Z)-hexadecadienoate [chloroplast] ⇌ (9Z,12Z)-hexadecadienoate [cytosol]. Fatty acid transport,C16:2(9Z,12Z) (Plastid to cytosol), no gene assigned.